One subsystem of EcanceriGB1 (maureencarey/paradigm), a genome-scale metabolic model of an organism or community that the file does not name: 18 reactions and 1 gene.
The model file names no subsystems; reactions are grouped by the subsystem or pathway that their identifiers have in BiGG, VMH, KEGG or MetaCyc, so a group may be only a fragment of its pathway.

reaction | equation | compartment | EC | gene rule | PMID
UDPgalactose 1,2-diacylglycerol 3-beta-D-galactosyltransferase (n-C16 0) | 1,2-Diacyl-sn-glycerol (dihexadecanoyl, n-C16:0) + UDPgalactose → H+ + 1,2-Diacyl-3-beta-D-galactosyl-sn-glycerol (n-C16) + UDP | cytoplasm | - | ECANGB1_2486-t39_1-p1 | -
Digalactosyldiacylglycerol synthase (n-C16 0) | 1,2-Diacyl-3-beta-D-galactosyl-sn-glycerol (n-C16) + UDPgalactose → Digalactosyl-diacylglycerol(n-C16) + UDP | cytoplasm | - | ECANGB1_2486-t39_1-p1 | -
UDPgalactose 1,2-diacylglycerol 3-beta-D-galactosyltransferase (n-C18 0) | 1,2-Diacyl-sn-glycerol (dioctadecanoyl, n-C18:0) + UDPgalactose → H+ + 1,2-Diacyl-3-beta-D-galactosyl-sn-glycerol (n-C18 0) + UDP | cytoplasm | - | ECANGB1_2486-t39_1-p1 | -
Digalactosyldiacylglycerol synthase (n-C18 0) | 1,2-Diacyl-3-beta-D-galactosyl-sn-glycerol (n-C18 0) + UDPgalactose → Digalactosyl-diacylglycerol(n-C18 0) + UDP | cytoplasm | - | ECANGB1_2486-t39_1-p1 | -
UDPgalactose 1,2-diacylglycerol 3-beta-D-galactosyltransferase (n-C18 1) | 1,2-Diacyl-sn-glycerol (dioctadec-9-enoyl, n-C18 1) + UDPgalactose → H+ + 1,2-Diacyl-3-beta-D-galactosyl-sn-glycerol (n-C18 1) + UDP | cytoplasm | - | ECANGB1_2486-t39_1-p1 | -
Digalactosyldiacylglycerol synthase (n-C18 1) | 1,2-Diacyl-3-beta-D-galactosyl-sn-glycerol (n-C18 1) + UDPgalactose → Digalactosyl-diacylglycerol(n-C18 1) + UDP | cytoplasm | - | ECANGB1_2486-t39_1-p1 | -
UDPgalactose 1,2-diacylglycerol 3-beta-D-galactosyltransferase (n-C18 3) | 1,2-Diacyl-sn-glycerol (dioctadec-9-12-15-trienoyl, n-C18 3) + UDPgalactose → H+ + 1,2-Diacyl-3-beta-D-galactosyl-sn-glycerol (n-C18 3) + UDP | cytoplasm | - | ECANGB1_2486-t39_1-p1 | -
Digalactosyldiacylglycerol synthase (n-C18 3) | 1,2-Diacyl-3-beta-D-galactosyl-sn-glycerol (n-C18 3) + UDPgalactose → Digalactosyl-diacylglycerol(n-C18 3) + UDP | cytoplasm | - | ECANGB1_2486-t39_1-p1 | -
UDPgalactose 1,2-diacylglycerol 3-beta-D-galactosyltransferase (n-C16 1) | 1,2-Diacyl-sn-glycerol (dihexadec-9-enoyl, n-C16:1) + UDPgalactose → H+ + 1,2-Diacyl-3-beta-D-galactosyl-sn-glycerol (n-C16 1) + UDP | cytoplasm | - | ECANGB1_2486-t39_1-p1 | -
Digalactosyldiacylglycerol synthase (n-C16 1) | 1,2-Diacyl-3-beta-D-galactosyl-sn-glycerol (n-C16 1) + UDPgalactose → Digalactosyl-diacylglycerol(n-C16 1) + UDP | cytoplasm | - | ECANGB1_2486-t39_1-p1 | -
UDPgalactose 1,2-diacylglycerol 3-beta-D-galactosyltransferase (n-C18 1) | 1,2-Diacyl-sn-glycerol (dioctadec-11-enoyl, n-C18:1) + UDPgalactose → H+ + 1,2-Diacyl-3-beta-D-galactosyl-sn-glycerol (n-C18 1) + UDP | cytoplasm | - | ECANGB1_2486-t39_1-p1 | -
Digalactosyldiacylglycerol synthase (n-C18 1) | 1,2-Diacyl-3-beta-D-galactosyl-sn-glycerol (n-C18 1) + UDPgalactose → Digalactosyl-diacylglycerol(n-C18 1) + UDP | cytoplasm | - | ECANGB1_2486-t39_1-p1 | -
UDPgalactose 1,2-diacylglycerol 3-beta-D-galactosyltransferase (n-C18 2) | 1,2-Diacyl-sn-glycerol (dioctadec-9-12-dienoyl, n-C18 2) + UDPgalactose → H+ + 1,2-Diacyl-3-beta-D-galactosyl-sn-glycerol (n-C18 2) + UDP | cytoplasm | - | ECANGB1_2486-t39_1-p1 | -
Digalactosyldiacylglycerol synthase (n-C18 2) | 1,2-Diacyl-3-beta-D-galactosyl-sn-glycerol (n-C18 2) + UDPgalactose → Digalactosyl-diacylglycerol(n-C18 2) + UDP | cytoplasm | - | ECANGB1_2486-t39_1-p1 | -
UDPgalactose 1,2-diacylglycerol 3-beta-D-galactosyltransferase (n-C18 3) | 1,2-Diacyl-sn-glycerol (dioctadec-6-9-12-trienoyl, n-C18 3) + UDPgalactose → H+ + 1,2-Diacyl-3-beta-D-galactosyl-sn-glycerol (n-C18 3) + UDP | cytoplasm | - | ECANGB1_2486-t39_1-p1 | -
Digalactosyldiacylglycerol synthase (n-C18 3) | 1,2-Diacyl-3-beta-D-galactosyl-sn-glycerol (n-C18 3) + UDPgalactose → Digalactosyl-diacylglycerol(n-C18 3) + UDP | cytoplasm | - | ECANGB1_2486-t39_1-p1 | -
UDPgalactose 1,2-diacylglycerol 3-beta-D-galactosyltransferase (n-C18 4) | 1,2-Diacyl-sn-glycerol (dioctadec-6-9-12-15-tetraenoyl, n-C18 4) + UDPgalactose → H+ + 1,2-Diacyl-3-beta-D-galactosyl-sn-glycerol (n-C18 4) + UDP | cytoplasm | - | ECANGB1_2486-t39_1-p1 | -
Digalactosyldiacylglycerol synthase (n-C18 4) | 1,2-Diacyl-3-beta-D-galactosyl-sn-glycerol (n-C18 4) + UDPgalactose → Digalactosyl-diacylglycerol(n-C18 4) + UDP | cytoplasm | - | ECANGB1_2486-t39_1-p1 | -

Subsystem: Galactolipids metabolism